bin_010 (David-Lee86/min-com-choc): L-lysine biosynthesis I
Organism: an organism or community that the file does not name
9 reactions and 14 genes.

reaction | equation | compartment | EC | gene rule | PMID
ASPARTATEKIN-RXN: ATP:L-aspartate 4-phosphotransferase | L-aspartate + ATP -> L-aspartyl-4-phosphate + ADP | cytosol | - | bin_010_contig18_122255_123289_- | -
ASPARTATE-SEMIALDEHYDE-DEHYDROGENASE-RXN: L-Aspartate-4-semialdehyde:NADP+ oxidoreductase (phosphorylating) | L-aspartate 4-semialdehyde + phosphate + NADP+ <-> L-aspartyl-4-phosphate + NADPH + H+ | cytosol | - | (bin_010_contig14_70134_70802_-) or (bin_010_contig14_70882_71154_-) | -
DIHYDRODIPICSYN-RXN: L-Aspartate-4-semialdehyde hydro-lyase (adding pyruvate and | pyruvate + L-aspartate 4-semialdehyde -> (2S,4S)-4-hydroxy-2,3,4,5-tetrahydrodipicolinate + H2O + H+ | cytosol | - | (bin_010_contig18_60575_61201_+) or (bin_010_contig18_61273_61464_+) | -
RXN-14014 | (2S,4S)-4-hydroxy-2,3,4,5-tetrahydrodipicolinate + NAD(P)H + H+ -> (S)-2,3,4,5-tetrahydrodipicolinate + NAD(P)+ + H2O | cytosol | - | bin_010_contig21_113992_114621_+ | -
TETHYDPICSUCC-RXN: Succinyl-CoA:2,3,4,5-tetrahydropyridine-2,6-dicarboxylate | H2O + (S)-2,3,4,5-tetrahydrodipicolinate + succinyl-CoA -> N-succinyl-2-amino-6-ketopimelate + CoA | cytosol | - | (bin_010_contig13_162708_163382_+) or (bin_010_contig13_162535_162744_+) | -
SUCCINYLDIAMINOPIMTRANS-RXN: N-Succinyl-L-2,6-diaminoheptanedioate:2-ocoglytarate | L-glutamate + N-succinyl-2-amino-6-ketopimelate -> 2-oxoglutarate + N-succinyl-L,L-2,6-diaminopimelate | cytosol | - | (bin_010_contig13_219325_219618_-) or (bin_010_contig13_218403_219311_-) | -
SUCCDIAMINOPIMDESUCC-RXN: N-Succinyl-LL-2,6-diaminoheptanedioate amidohydrolase | H2O + N-succinyl-L,L-2,6-diaminopimelate -> L,L-diaminopimelate + succinate | cytosol | - | bin_010_contig13_163727_164545_+ | -
DIAMINOPIMEPIM-RXN: LL-2,6-Diaminoheptanedioate 2-epimerase | L,L-diaminopimelate -> meso-diaminopimelate | cytosol | - | bin_010_contig20_112420_112788_- | -
DIAMINOPIMDECARB-RXN: meso-2,6-Diaminoheptanedioate carboxy-lyase | meso-diaminopimelate + H+ -> L-lysine + CO2 | cytosol | - | (bin_010_contig24_8824_8967_-) or (bin_010_contig24_9000_9788_-) | -